One subsystem of modelKMX_PH20 (edkerk/pcSecYeastSpecies), a genome-scale metabolic model of an organism or community that the file does not name: 21473 reactions and 269 genes (part 61 of 102).
The model file names no subsystems; reactions are grouped by the subsystem or pathway that their identifiers have in BiGG, VMH, KEGG or MetaCyc, so a group may be only a fragment of its pathway.

- KLMA_50362_folding [cell envelope] -> r 1321 10 fwd complex [cytoplasm]. r_1321_10_fwd_complex_formation, no gene assigned.
- KLMA_50362_folding [cell envelope] -> r 1321 10 rvs complex [cytoplasm]. r_1321_10_rvs_complex_formation, no gene assigned.
- KLMA_50362_folding [cell envelope] -> r 1323 10 fwd complex [cytoplasm]. r_1323_10_fwd_complex_formation, no gene assigned.
- KLMA_50362_folding [cell envelope] -> r 1323 10 rvs complex [cytoplasm]. r_1323_10_rvs_complex_formation, no gene assigned.
- KLMA_50362_folding [cell envelope] -> r 1324 10 fwd complex [cytoplasm]. r_1324_10_fwd_complex_formation, no gene assigned.
- KLMA_50362_folding [cell envelope] -> r 1324 10 rvs complex [cytoplasm]. r_1324_10_rvs_complex_formation, no gene assigned.
- KLMA_50362_folding [cell envelope] -> r 1326 9 fwd complex [cytoplasm]. r_1326_9_fwd_complex_formation, no gene assigned.
- KLMA_50362_folding [cell envelope] -> r 1326 9 rvs complex [cytoplasm]. r_1326_9_rvs_complex_formation, no gene assigned.
- KLMA_50362_folding [cell envelope] -> r 1331 10 fwd complex [cytoplasm]. r_1331_10_fwd_complex_formation, no gene assigned.
- KLMA_50362_folding [cell envelope] -> r 1331 10 rvs complex [cytoplasm]. r_1331_10_rvs_complex_formation, no gene assigned.
- KLMA_50362_folding [cell envelope] -> r 1334 10 fwd complex [cytoplasm]. r_1334_10_fwd_complex_formation, no gene assigned.
- KLMA_50362_folding [cell envelope] -> r 1334 10 rvs complex [cytoplasm]. r_1334_10_rvs_complex_formation, no gene assigned.
- KLMA_50362_folding [cell envelope] -> r 1335 10 fwd complex [cytoplasm]. r_1335_10_fwd_complex_formation, no gene assigned.
- KLMA_50362_folding [cell envelope] -> r 1335 10 rvs complex [cytoplasm]. r_1335_10_rvs_complex_formation, no gene assigned.
- KLMA_50362_folding [cell envelope] -> r 1336 10 fwd complex [cytoplasm]. r_1336_10_fwd_complex_formation, no gene assigned.
- KLMA_50362_folding [cell envelope] -> r 1336 10 rvs complex [cytoplasm]. r_1336_10_rvs_complex_formation, no gene assigned.
- KLMA_50362_folding [cell envelope] -> r 1337 10 fwd complex [cytoplasm]. r_1337_10_fwd_complex_formation, no gene assigned.
- KLMA_50362_folding [cell envelope] -> r 1337 10 rvs complex [cytoplasm]. r_1337_10_rvs_complex_formation, no gene assigned.
- KLMA_50362_folding [cell envelope] -> r 1338 10 fwd complex [cytoplasm]. r_1338_10_fwd_complex_formation, no gene assigned.
- KLMA_50362_folding [cell envelope] -> r 1338 10 rvs complex [cytoplasm]. r_1338_10_rvs_complex_formation, no gene assigned.
- KLMA_50362_folding [cell envelope] -> r 1339 10 fwd complex [cytoplasm]. r_1339_10_fwd_complex_formation, no gene assigned.
- KLMA_50362_folding [cell envelope] -> r 1339 10 rvs complex [cytoplasm]. r_1339_10_rvs_complex_formation, no gene assigned.
- KLMA_50362_folding [cell envelope] -> r 1343 10 fwd complex [cytoplasm]. r_1343_10_fwd_complex_formation, no gene assigned.
- KLMA_50362_folding [cell envelope] -> r 1343 10 rvs complex [cytoplasm]. r_1343_10_rvs_complex_formation, no gene assigned.
- KLMA_50362_folding [cell envelope] -> r 1344 10 fwd complex [cytoplasm]. r_1344_10_fwd_complex_formation, no gene assigned.
- KLMA_50362_folding [cell envelope] -> r 1344 10 rvs complex [cytoplasm]. r_1344_10_rvs_complex_formation, no gene assigned.
- KLMA_50362_folding [cell envelope] -> r 1350 10 fwd complex [cytoplasm]. r_1350_10_fwd_complex_formation, no gene assigned.
- KLMA_50362_folding [cell envelope] -> r 1350 10 rvs complex [cytoplasm]. r_1350_10_rvs_complex_formation, no gene assigned.
- KLMA_50362_folding [cell envelope] -> r 1355 10 fwd complex [cytoplasm]. r_1355_10_fwd_complex_formation, no gene assigned.
- KLMA_50362_folding [cell envelope] -> r 1355 10 rvs complex [cytoplasm]. r_1355_10_rvs_complex_formation, no gene assigned.
- KLMA_50362_folding [cell envelope] -> r 1380 10 fwd complex [cytoplasm]. r_1380_10_fwd_complex_formation, no gene assigned.
- KLMA_50362_folding [cell envelope] -> r 1380 10 rvs complex [cytoplasm]. r_1380_10_rvs_complex_formation, no gene assigned.
- KLMA_50362_folding [cell envelope] -> r 1381 10 fwd complex [cytoplasm]. r_1381_10_fwd_complex_formation, no gene assigned.
- KLMA_50362_folding [cell envelope] -> r 1381 10 rvs complex [cytoplasm]. r_1381_10_rvs_complex_formation, no gene assigned.
- KLMA_50362_folding [cell envelope] -> r 1382 11 fwd complex [cytoplasm]. r_1382_11_fwd_complex_formation, no gene assigned.
- KLMA_50362_folding [cell envelope] -> r 1382 11 rvs complex [cytoplasm]. r_1382_11_rvs_complex_formation, no gene assigned.
- KLMA_50362_folding [cell envelope] -> r 1383 5 fwd complex [cytoplasm]. r_1383_5_fwd_complex_formation, no gene assigned.
- KLMA_50362_folding [cell envelope] -> r 1383 5 rvs complex [cytoplasm]. r_1383_5_rvs_complex_formation, no gene assigned.
- KLMA_50362_folding [cell envelope] -> r 1390 10 fwd complex [cytoplasm]. r_1390_10_fwd_complex_formation, no gene assigned.
- KLMA_50362_folding [cell envelope] -> r 1390 10 rvs complex [cytoplasm]. r_1390_10_rvs_complex_formation, no gene assigned.
- KLMA_50362_folding [cell envelope] -> r 1392 10 fwd complex [cytoplasm]. r_1392_10_fwd_complex_formation, no gene assigned.
- KLMA_50362_folding [cell envelope] -> r 1392 10 rvs complex [cytoplasm]. r_1392_10_rvs_complex_formation, no gene assigned.
- KLMA_50362_folding [cell envelope] -> r 1395 9 fwd complex [cytoplasm]. r_1395_9_fwd_complex_formation, no gene assigned.
- KLMA_50362_folding [cell envelope] -> r 1395 9 rvs complex [cytoplasm]. r_1395_9_rvs_complex_formation, no gene assigned.
- KLMA_50362_folding [cell envelope] -> r 1398 10 fwd complex [cytoplasm]. r_1398_10_fwd_complex_formation, no gene assigned.
- KLMA_50362_folding [cell envelope] -> r 1398 10 rvs complex [cytoplasm]. r_1398_10_rvs_complex_formation, no gene assigned.
- KLMA_50362_folding [cell envelope] -> r 1426 9 fwd complex [cytoplasm]. r_1426_9_fwd_complex_formation, no gene assigned.
- KLMA_50362_folding [cell envelope] -> r 1426 9 rvs complex [cytoplasm]. r_1426_9_rvs_complex_formation, no gene assigned.
- KLMA_50362_folding [cell envelope] -> r 1434 9 fwd complex [cytoplasm]. r_1434_9_fwd_complex_formation, no gene assigned.
- KLMA_50362_folding [cell envelope] -> r 1434 9 rvs complex [cytoplasm]. r_1434_9_rvs_complex_formation, no gene assigned.
- 14 ATP [cytoplasm] + 14 H2O [cytoplasm] + KLMA 50363 translocate 3 [cytoplasm] -> 14 H+ [cytoplasm] + 14 ADP [cytoplasm] + 14 phosphate [cytoplasm] + KLMA_50363 [endoplasmic reticulum]. KLMA_50363_Post_translation_PSTA_sec_BIP_NEFS_complex, no gene assigned.
- 8 Ubiquitin for Transfer [cytoplasm] + KLMA_50363_misf_G5 [endoplasmic reticulum] -> 8 Ubiquitin [cytoplasm] + KLMA 50363 misf G6 [cytoplasm]. KLMA_50363_Survaliancecplx formation of misfoled protein_Yos9p_Hrd1p_Hrd3p, no gene assigned.
- H2O [cytoplasm] + GTP [cytoplasm] + KLMA 50363 mature[Golgi] [Golgi] -> H+ [cytoplasm] + phosphate [cytoplasm] + GDP [cytoplasm] + KLMA_50363_folding [cell envelope]. KLMA 50363 mature LDSV Arf1p Sec3p Sec5p Sec6p Sec8p Sec10p Sec15p Exo70p Exo84p Sec4p Chc1p Clc1p, no gene assigned.
- KLMA_50363_folding [cell envelope] -> r 1321 19 fwd complex [cytoplasm]. r_1321_19_fwd_complex_formation, no gene assigned.
- KLMA_50363_folding [cell envelope] -> r 1321 19 rvs complex [cytoplasm]. r_1321_19_rvs_complex_formation, no gene assigned.
- KLMA_50363_folding [cell envelope] -> r 1323 19 fwd complex [cytoplasm]. r_1323_19_fwd_complex_formation, no gene assigned.
- KLMA_50363_folding [cell envelope] -> r 1323 19 rvs complex [cytoplasm]. r_1323_19_rvs_complex_formation, no gene assigned.
- KLMA_50363_folding [cell envelope] -> r 1324 19 fwd complex [cytoplasm]. r_1324_19_fwd_complex_formation, no gene assigned.
- KLMA_50363_folding [cell envelope] -> r 1324 19 rvs complex [cytoplasm]. r_1324_19_rvs_complex_formation, no gene assigned.
- KLMA_50363_folding [cell envelope] -> r 1326 12 fwd complex [cytoplasm]. r_1326_12_fwd_complex_formation, no gene assigned.
- KLMA_50363_folding [cell envelope] -> r 1326 12 rvs complex [cytoplasm]. r_1326_12_rvs_complex_formation, no gene assigned.
- KLMA_50363_folding [cell envelope] -> r 1331 19 fwd complex [cytoplasm]. r_1331_19_fwd_complex_formation, no gene assigned.
- KLMA_50363_folding [cell envelope] -> r 1331 19 rvs complex [cytoplasm]. r_1331_19_rvs_complex_formation, no gene assigned.
- KLMA_50363_folding [cell envelope] -> r 1334 19 fwd complex [cytoplasm]. r_1334_19_fwd_complex_formation, no gene assigned.
- KLMA_50363_folding [cell envelope] -> r 1334 19 rvs complex [cytoplasm]. r_1334_19_rvs_complex_formation, no gene assigned.
- KLMA_50363_folding [cell envelope] -> r 1335 19 fwd complex [cytoplasm]. r_1335_19_fwd_complex_formation, no gene assigned.
- KLMA_50363_folding [cell envelope] -> r 1335 19 rvs complex [cytoplasm]. r_1335_19_rvs_complex_formation, no gene assigned.
- KLMA_50363_folding [cell envelope] -> r 1336 19 fwd complex [cytoplasm]. r_1336_19_fwd_complex_formation, no gene assigned.
- KLMA_50363_folding [cell envelope] -> r 1336 19 rvs complex [cytoplasm]. r_1336_19_rvs_complex_formation, no gene assigned.
- KLMA_50363_folding [cell envelope] -> r 1337 19 fwd complex [cytoplasm]. r_1337_19_fwd_complex_formation, no gene assigned.
- KLMA_50363_folding [cell envelope] -> r 1337 19 rvs complex [cytoplasm]. r_1337_19_rvs_complex_formation, no gene assigned.
- KLMA_50363_folding [cell envelope] -> r 1338 19 fwd complex [cytoplasm]. r_1338_19_fwd_complex_formation, no gene assigned.
- KLMA_50363_folding [cell envelope] -> r 1338 19 rvs complex [cytoplasm]. r_1338_19_rvs_complex_formation, no gene assigned.
- KLMA_50363_folding [cell envelope] -> r 1339 19 fwd complex [cytoplasm]. r_1339_19_fwd_complex_formation, no gene assigned.
- KLMA_50363_folding [cell envelope] -> r 1339 19 rvs complex [cytoplasm]. r_1339_19_rvs_complex_formation, no gene assigned.
- KLMA_50363_folding [cell envelope] -> r 1343 19 fwd complex [cytoplasm]. r_1343_19_fwd_complex_formation, no gene assigned.
- KLMA_50363_folding [cell envelope] -> r 1343 19 rvs complex [cytoplasm]. r_1343_19_rvs_complex_formation, no gene assigned.
- KLMA_50363_folding [cell envelope] -> r 1344 19 fwd complex [cytoplasm]. r_1344_19_fwd_complex_formation, no gene assigned.
- KLMA_50363_folding [cell envelope] -> r 1344 19 rvs complex [cytoplasm]. r_1344_19_rvs_complex_formation, no gene assigned.
- KLMA_50363_folding [cell envelope] -> r 1350 19 fwd complex [cytoplasm]. r_1350_19_fwd_complex_formation, no gene assigned.
- KLMA_50363_folding [cell envelope] -> r 1350 19 rvs complex [cytoplasm]. r_1350_19_rvs_complex_formation, no gene assigned.
- KLMA_50363_folding [cell envelope] -> r 1355 19 fwd complex [cytoplasm]. r_1355_19_fwd_complex_formation, no gene assigned.
- KLMA_50363_folding [cell envelope] -> r 1355 19 rvs complex [cytoplasm]. r_1355_19_rvs_complex_formation, no gene assigned.
- KLMA_50363_folding [cell envelope] -> r 1380 17 fwd complex [cytoplasm]. r_1380_17_fwd_complex_formation, no gene assigned.
- KLMA_50363_folding [cell envelope] -> r 1380 17 rvs complex [cytoplasm]. r_1380_17_rvs_complex_formation, no gene assigned.
- KLMA_50363_folding [cell envelope] -> r 1381 17 fwd complex [cytoplasm]. r_1381_17_fwd_complex_formation, no gene assigned.
- KLMA_50363_folding [cell envelope] -> r 1381 17 rvs complex [cytoplasm]. r_1381_17_rvs_complex_formation, no gene assigned.
- KLMA_50363_folding [cell envelope] -> r 1382 20 fwd complex [cytoplasm]. r_1382_20_fwd_complex_formation, no gene assigned.
- KLMA_50363_folding [cell envelope] -> r 1382 20 rvs complex [cytoplasm]. r_1382_20_rvs_complex_formation, no gene assigned.
- KLMA_50363_folding [cell envelope] -> r 1383 8 fwd complex [cytoplasm]. r_1383_8_fwd_complex_formation, no gene assigned.
- KLMA_50363_folding [cell envelope] -> r 1383 8 rvs complex [cytoplasm]. r_1383_8_rvs_complex_formation, no gene assigned.
- KLMA_50363_folding [cell envelope] -> r 1390 19 fwd complex [cytoplasm]. r_1390_19_fwd_complex_formation, no gene assigned.
- KLMA_50363_folding [cell envelope] -> r 1390 19 rvs complex [cytoplasm]. r_1390_19_rvs_complex_formation, no gene assigned.
- KLMA_50363_folding [cell envelope] -> r 1392 13 fwd complex [cytoplasm]. r_1392_13_fwd_complex_formation, no gene assigned.
- KLMA_50363_folding [cell envelope] -> r 1392 13 rvs complex [cytoplasm]. r_1392_13_rvs_complex_formation, no gene assigned.
- KLMA_50363_folding [cell envelope] -> r 1395 12 fwd complex [cytoplasm]. r_1395_12_fwd_complex_formation, no gene assigned.
- KLMA_50363_folding [cell envelope] -> r 1395 12 rvs complex [cytoplasm]. r_1395_12_rvs_complex_formation, no gene assigned.
- KLMA_50363_folding [cell envelope] -> r 1398 19 fwd complex [cytoplasm]. r_1398_19_fwd_complex_formation, no gene assigned.
- KLMA_50363_folding [cell envelope] -> r 1398 19 rvs complex [cytoplasm]. r_1398_19_rvs_complex_formation, no gene assigned.
- KLMA_50363_folding [cell envelope] -> r 1426 12 fwd complex [cytoplasm]. r_1426_12_fwd_complex_formation, no gene assigned.
- KLMA_50363_folding [cell envelope] -> r 1426 12 rvs complex [cytoplasm]. r_1426_12_rvs_complex_formation, no gene assigned.
- KLMA_50363_folding [cell envelope] -> r 1434 12 fwd complex [cytoplasm]. r_1434_12_fwd_complex_formation, no gene assigned.
- KLMA_50363_folding [cell envelope] -> r 1434 12 rvs complex [cytoplasm]. r_1434_12_rvs_complex_formation, no gene assigned.
- 14 ATP [cytoplasm] + 14 H2O [cytoplasm] + KLMA 50364 translocate 3 [cytoplasm] -> 14 H+ [cytoplasm] + 14 ADP [cytoplasm] + 14 phosphate [cytoplasm] + KLMA_50364 [endoplasmic reticulum]. KLMA_50364_Post_translation_PSTA_sec_BIP_NEFS_complex, no gene assigned.
- 8 Ubiquitin for Transfer [cytoplasm] + KLMA_50364_misf_G5 [endoplasmic reticulum] -> 8 Ubiquitin [cytoplasm] + KLMA 50364 misf G6 [cytoplasm]. KLMA_50364_Survaliancecplx formation of misfoled protein_Yos9p_Hrd1p_Hrd3p, no gene assigned.
- H2O [cytoplasm] + GTP [cytoplasm] + KLMA 50364 mature[Golgi] [Golgi] -> H+ [cytoplasm] + phosphate [cytoplasm] + GDP [cytoplasm] + KLMA_50364_folding [cell envelope]. KLMA 50364 mature LDSV Arf1p Sec3p Sec5p Sec6p Sec8p Sec10p Sec15p Exo70p Exo84p Sec4p Chc1p Clc1p, no gene assigned.
- KLMA_50364_folding [cell envelope] -> r 1321 20 fwd complex [cytoplasm]. r_1321_20_fwd_complex_formation, no gene assigned.
- KLMA_50364_folding [cell envelope] -> r 1321 20 rvs complex [cytoplasm]. r_1321_20_rvs_complex_formation, no gene assigned.
- KLMA_50364_folding [cell envelope] -> r 1323 20 fwd complex [cytoplasm]. r_1323_20_fwd_complex_formation, no gene assigned.
- KLMA_50364_folding [cell envelope] -> r 1323 20 rvs complex [cytoplasm]. r_1323_20_rvs_complex_formation, no gene assigned.
- KLMA_50364_folding [cell envelope] -> r 1324 20 fwd complex [cytoplasm]. r_1324_20_fwd_complex_formation, no gene assigned.
- KLMA_50364_folding [cell envelope] -> r 1324 20 rvs complex [cytoplasm]. r_1324_20_rvs_complex_formation, no gene assigned.
- KLMA_50364_folding [cell envelope] -> r 1326 13 fwd complex [cytoplasm]. r_1326_13_fwd_complex_formation, no gene assigned.
- KLMA_50364_folding [cell envelope] -> r 1326 13 rvs complex [cytoplasm]. r_1326_13_rvs_complex_formation, no gene assigned.
- KLMA_50364_folding [cell envelope] -> r 1331 20 fwd complex [cytoplasm]. r_1331_20_fwd_complex_formation, no gene assigned.
- KLMA_50364_folding [cell envelope] -> r 1331 20 rvs complex [cytoplasm]. r_1331_20_rvs_complex_formation, no gene assigned.
- KLMA_50364_folding [cell envelope] -> r 1334 20 fwd complex [cytoplasm]. r_1334_20_fwd_complex_formation, no gene assigned.
- KLMA_50364_folding [cell envelope] -> r 1334 20 rvs complex [cytoplasm]. r_1334_20_rvs_complex_formation, no gene assigned.
- KLMA_50364_folding [cell envelope] -> r 1335 20 fwd complex [cytoplasm]. r_1335_20_fwd_complex_formation, no gene assigned.
- KLMA_50364_folding [cell envelope] -> r 1335 20 rvs complex [cytoplasm]. r_1335_20_rvs_complex_formation, no gene assigned.
- KLMA_50364_folding [cell envelope] -> r 1336 20 fwd complex [cytoplasm]. r_1336_20_fwd_complex_formation, no gene assigned.
- KLMA_50364_folding [cell envelope] -> r 1336 20 rvs complex [cytoplasm]. r_1336_20_rvs_complex_formation, no gene assigned.
- KLMA_50364_folding [cell envelope] -> r 1337 20 fwd complex [cytoplasm]. r_1337_20_fwd_complex_formation, no gene assigned.
- KLMA_50364_folding [cell envelope] -> r 1337 20 rvs complex [cytoplasm]. r_1337_20_rvs_complex_formation, no gene assigned.
- KLMA_50364_folding [cell envelope] -> r 1338 20 fwd complex [cytoplasm]. r_1338_20_fwd_complex_formation, no gene assigned.
- KLMA_50364_folding [cell envelope] -> r 1338 20 rvs complex [cytoplasm]. r_1338_20_rvs_complex_formation, no gene assigned.
- KLMA_50364_folding [cell envelope] -> r 1339 20 fwd complex [cytoplasm]. r_1339_20_fwd_complex_formation, no gene assigned.
- KLMA_50364_folding [cell envelope] -> r 1339 20 rvs complex [cytoplasm]. r_1339_20_rvs_complex_formation, no gene assigned.
- KLMA_50364_folding [cell envelope] -> r 1343 20 fwd complex [cytoplasm]. r_1343_20_fwd_complex_formation, no gene assigned.
- KLMA_50364_folding [cell envelope] -> r 1343 20 rvs complex [cytoplasm]. r_1343_20_rvs_complex_formation, no gene assigned.
- KLMA_50364_folding [cell envelope] -> r 1344 20 fwd complex [cytoplasm]. r_1344_20_fwd_complex_formation, no gene assigned.
- KLMA_50364_folding [cell envelope] -> r 1344 20 rvs complex [cytoplasm]. r_1344_20_rvs_complex_formation, no gene assigned.
- KLMA_50364_folding [cell envelope] -> r 1350 20 fwd complex [cytoplasm]. r_1350_20_fwd_complex_formation, no gene assigned.
- KLMA_50364_folding [cell envelope] -> r 1350 20 rvs complex [cytoplasm]. r_1350_20_rvs_complex_formation, no gene assigned.
- KLMA_50364_folding [cell envelope] -> r 1355 20 fwd complex [cytoplasm]. r_1355_20_fwd_complex_formation, no gene assigned.
- KLMA_50364_folding [cell envelope] -> r 1355 20 rvs complex [cytoplasm]. r_1355_20_rvs_complex_formation, no gene assigned.
- KLMA_50364_folding [cell envelope] -> r 1380 18 fwd complex [cytoplasm]. r_1380_18_fwd_complex_formation, no gene assigned.
- KLMA_50364_folding [cell envelope] -> r 1380 18 rvs complex [cytoplasm]. r_1380_18_rvs_complex_formation, no gene assigned.
- KLMA_50364_folding [cell envelope] -> r 1381 18 fwd complex [cytoplasm]. r_1381_18_fwd_complex_formation, no gene assigned.
- KLMA_50364_folding [cell envelope] -> r 1381 18 rvs complex [cytoplasm]. r_1381_18_rvs_complex_formation, no gene assigned.
- KLMA_50364_folding [cell envelope] -> r 1382 21 fwd complex [cytoplasm]. r_1382_21_fwd_complex_formation, no gene assigned.
- KLMA_50364_folding [cell envelope] -> r 1382 21 rvs complex [cytoplasm]. r_1382_21_rvs_complex_formation, no gene assigned.
- KLMA_50364_folding [cell envelope] -> r 1390 20 fwd complex [cytoplasm]. r_1390_20_fwd_complex_formation, no gene assigned.
- KLMA_50364_folding [cell envelope] -> r 1390 20 rvs complex [cytoplasm]. r_1390_20_rvs_complex_formation, no gene assigned.
- KLMA_50364_folding [cell envelope] -> r 1392 14 fwd complex [cytoplasm]. r_1392_14_fwd_complex_formation, no gene assigned.
- KLMA_50364_folding [cell envelope] -> r 1392 14 rvs complex [cytoplasm]. r_1392_14_rvs_complex_formation, no gene assigned.
- KLMA_50364_folding [cell envelope] -> r 1395 13 fwd complex [cytoplasm]. r_1395_13_fwd_complex_formation, no gene assigned.
- KLMA_50364_folding [cell envelope] -> r 1395 13 rvs complex [cytoplasm]. r_1395_13_rvs_complex_formation, no gene assigned.
- KLMA_50364_folding [cell envelope] -> r 1398 20 fwd complex [cytoplasm]. r_1398_20_fwd_complex_formation, no gene assigned.
- KLMA_50364_folding [cell envelope] -> r 1398 20 rvs complex [cytoplasm]. r_1398_20_rvs_complex_formation, no gene assigned.
- KLMA_50364_folding [cell envelope] -> r 1426 13 fwd complex [cytoplasm]. r_1426_13_fwd_complex_formation, no gene assigned.
- KLMA_50364_folding [cell envelope] -> r 1426 13 rvs complex [cytoplasm]. r_1426_13_rvs_complex_formation, no gene assigned.
- KLMA_50364_folding [cell envelope] -> r 1434 13 fwd complex [cytoplasm]. r_1434_13_fwd_complex_formation, no gene assigned.
- KLMA_50364_folding [cell envelope] -> r 1434 13 rvs complex [cytoplasm]. r_1434_13_rvs_complex_formation, no gene assigned.
- KLMA_50364_folding [cell envelope] -> r 1562 20 fwd complex [cytoplasm]. r_1562_20_fwd_complex_formation, no gene assigned.
- KLMA_50364_folding [cell envelope] -> r 1562 20 rvs complex [cytoplasm]. r_1562_20_rvs_complex_formation, no gene assigned.
- H2O [cytoplasm] + KLMA 50368 translocate 3 [cytoplasm] -> KLMA_50368 [endoplasmic reticulum] + KLMA_50368_sp [endoplasmic reticulum]. KLMA_50368 Signal peptidase, no gene assigned.
- 6 dolichyl D-mannosyl phosphate [endoplasmic reticulum] + KLMA_50368 [endoplasmic reticulum] -> 6 dolichyl phosphate[endoplasmic reticulum] + KLMA_50368_OG_M1 [endoplasmic reticulum]. KLMA_50368_OG_EROG_Pmt2p_Pmt5p_Pmt1p_Pmt6p_Pmt4p_Pmt3p_complex ER O-glycosylation, no gene assigned.
- 11 Glucose(3)Mannose(9)GlucoseNAc(2)-PP-dolichol [endoplasmic reticulum] + KLMA_50368_OG_M1 [endoplasmic reticulum] -> 11 dolichyl phosphate[endoplasmic reticulum] + KLMA_50368_OG_M1_G3M9 [endoplasmic reticulum]. KLMA_50368_OG_M1_ERNG_NG_OSTC_complex ER N-glycosylation, no gene assigned.
- KLMA_50368_sp [endoplasmic reticulum] -> KLMA 50368 sp [cytoplasm]. KLMA_50368_export sp to cytosol, no gene assigned.
- 8 Ubiquitin for Transfer [cytoplasm] + KLMA_50368_OG_M1_M9_misf_G5 [endoplasmic reticulum] -> 8 Ubiquitin [cytoplasm] + KLMA 50368 OG M1 M9 misf G6 [cytoplasm]. KLMA_50368_OG_M1_M9_Survaliancecplx formation of misfoled protein_Yos9p_Hrd1p_Hrd3p, no gene assigned.
- KLMA 50368 OG M1 M9 misf G6 [cytoplasm] -> 22 N-acetyl-alpha-D-glucosamine 1-phosphate [cytoplasm] + 83 D-mannose [endoplasmic reticulum] + KLMA 50368 misfolding [cytoplasm]. KLMA 50368 OG M1 M9 ERAD sec Dsk2p Rad23p Png1p Uba1p complex, no gene assigned.
- H2O [cytoplasm] + GTP [cytoplasm] + KLMA 50368 OG M1 M8 GNG G4 GOG G2 mature[Golgi] [Golgi] -> H+ [cytoplasm] + phosphate [cytoplasm] + GDP [cytoplasm] + KLMA_50368_folding [cell envelope]. KLMA 50368 OG M1 M8 GNG G4 GOG G2 mature LDSV Arf1p Sec3p Sec5p Sec6p Sec8p Sec10p Sec15p Exo70p Exo84p Sec4p Chc1p Clc1p, no gene assigned.
- KLMA_50368_folding [cell envelope] -> r 0900 3 fwd complex [cytoplasm]. r_0900_3_fwd_complex_formation, no gene assigned.
- KLMA_50368_folding [cell envelope] -> r 0900 3 rvs complex [cytoplasm]. r_0900_3_rvs_complex_formation, no gene assigned.
- KLMA_50368_folding [cell envelope] -> r 0901 3 fwd complex [cytoplasm]. r_0901_3_fwd_complex_formation, no gene assigned.
- KLMA_50368_folding [cell envelope] -> r 0901 3 rvs complex [cytoplasm]. r_0901_3_rvs_complex_formation, no gene assigned.
- H2O [cytoplasm] + KLMA 50381 translocate 3 [cytoplasm] -> KLMA_50381 [endoplasmic reticulum] + KLMA_50381_sp [endoplasmic reticulum]. KLMA_50381 Signal peptidase, no gene assigned.
- 3 Glucose(3)Mannose(9)GlucoseNAc(2)-PP-dolichol [endoplasmic reticulum] + KLMA_50381 [endoplasmic reticulum] -> 3 dolichyl phosphate[endoplasmic reticulum] + KLMA_50381_G3M9 [endoplasmic reticulum]. KLMA_50381_ERNG_NG_OSTC_complex ER N-glycosylation, no gene assigned.
- KLMA_50381_sp [endoplasmic reticulum] -> KLMA 50381 sp [cytoplasm]. KLMA_50381_export sp to cytosol, no gene assigned.
- 8 Ubiquitin for Transfer [cytoplasm] + KLMA_50381_M9_misf_G5 [endoplasmic reticulum] -> 8 Ubiquitin [cytoplasm] + KLMA 50381 M9 misf G6 [cytoplasm]. KLMA_50381_M9_Survaliancecplx formation of misfoled protein_Yos9p_Hrd1p_Hrd3p, no gene assigned.
- KLMA 50381 M9 misf G6 [cytoplasm] -> 6 N-acetyl-alpha-D-glucosamine 1-phosphate [cytoplasm] + 21 D-mannose [endoplasmic reticulum] + KLMA 50381 misfolding [cytoplasm]. KLMA 50381 M9 ERAD sec Dsk2p Rad23p Png1p Uba1p complex, no gene assigned.
- H2O [cytoplasm] + KLMA 50390 translocate 3 [cytoplasm] -> KLMA_50390 [endoplasmic reticulum] + KLMA_50390_sp [endoplasmic reticulum]. KLMA_50390 Signal peptidase, no gene assigned.
- dolichyl D-mannosyl phosphate [endoplasmic reticulum] + KLMA_50390 [endoplasmic reticulum] -> dolichyl phosphate[endoplasmic reticulum] + KLMA_50390_OG_M1 [endoplasmic reticulum]. KLMA_50390_OG_EROG_Pmt2p_Pmt5p_Pmt1p_Pmt6p_Pmt4p_Pmt3p_complex ER O-glycosylation, no gene assigned.
- KLMA_50390_sp [endoplasmic reticulum] -> KLMA 50390 sp [cytoplasm]. KLMA_50390_export sp to cytosol, no gene assigned.
- 8 Ubiquitin for Transfer [cytoplasm] + KLMA_50390_OG_M1_misf_G5 [endoplasmic reticulum] -> 8 Ubiquitin [cytoplasm] + KLMA 50390 OG M1 misf G6 [cytoplasm]. KLMA 50390 OG M1 ERADM sec Sbh1p Sss1p Ssh1p Cdc48p Ubx2p Ufd1p Npl4p complex, no gene assigned.
- KLMA 50390 OG M1 misf G6 [cytoplasm] -> D-mannose [endoplasmic reticulum] + KLMA 50390 misfolding [cytoplasm]. KLMA 50390 OG M1 ERAD sec Dsk2p Rad23p Png1p Uba1p complex, no gene assigned.
- 2 H2O [cytoplasm] + 2 GTP [cytoplasm] + KLMA 50390 OG M1 GOG G2 mature[Golgi] [Golgi] -> 2 H+ [cytoplasm] + 2 phosphate [cytoplasm] + 2 GDP [cytoplasm] + KLMA 50390 OG M1 GOG G2 mature COPI G1 [cytoplasm]. KLMA 50390 OG M1 GOG G2 mature GLER COPI formation Arf1p Gea1p Gea2p Rer1p Erd2p Cop1p Sec26p Sec27p Sec21p Ret2p Sec28p Ret3p, no gene assigned.
- KLMA 50390 OG M1 GOG G2 mature COPI G1 [cytoplasm] -> KLMA_50390_mature [endoplasmic reticulum]. KLMA 50390 OG M1 GOG G2 mature GLER COPI uncoating and fission Rer1p Ret2p Cop1p Sec27p Sec21p Bet1p, no gene assigned.
- KLMA_50390_mature [endoplasmic reticulum] -> KLMA_50390_folding [endoplasmic reticulum membrane]. KLMA_50390_OG_M1_GOG_G2_mature_GLER3_final demand, no gene assigned.
- KLMA_50390_folding [endoplasmic reticulum membrane] -> r 1173 7 fwd complex [cytoplasm]. r_1173_7_fwd_complex_formation, no gene assigned.
- KLMA_50390_folding [endoplasmic reticulum membrane] -> r 1173 7 rvs complex [cytoplasm]. r_1173_7_rvs_complex_formation, no gene assigned.
- 9 ATP [cytoplasm] + 9 H2O [cytoplasm] + KLMA 50396 translocate 3 [cytoplasm] -> 9 H+ [cytoplasm] + 9 ADP [cytoplasm] + 9 phosphate [cytoplasm] + KLMA_50396 [endoplasmic reticulum]. KLMA_50396_Post_translation_PSTA_sec_BIP_NEFS_complex, no gene assigned.
- 8 Ubiquitin for Transfer [cytoplasm] + KLMA_50396_misf_G5 [endoplasmic reticulum] -> 8 Ubiquitin [cytoplasm] + KLMA 50396 misf G6 [cytoplasm]. KLMA_50396_Survaliancecplx formation of misfoled protein_Yos9p_Hrd1p_Hrd3p, no gene assigned.
- H2O [cytoplasm] + GTP [cytoplasm] + KLMA 50396 mature[Golgi] [Golgi] -> H+ [cytoplasm] + phosphate [cytoplasm] + GDP [cytoplasm] + KLMA_50396_folding [cell envelope]. KLMA 50396 mature LDSV Arf1p Sec3p Sec5p Sec6p Sec8p Sec10p Sec15p Exo70p Exo84p Sec4p Chc1p Clc1p, no gene assigned.
- KLMA_50396_folding [cell envelope] -> r 1405 9 fwd complex [cytoplasm]. r_1405_9_fwd_complex_formation, no gene assigned.
- KLMA_50396_folding [cell envelope] -> r 1405 9 rvs complex [cytoplasm]. r_1405_9_rvs_complex_formation, no gene assigned.
- KLMA_50396_folding [cell envelope] -> r 1418 12 fwd complex [cytoplasm]. r_1418_12_fwd_complex_formation, no gene assigned.
- KLMA_50396_folding [cell envelope] -> r 1418 12 rvs complex [cytoplasm]. r_1418_12_rvs_complex_formation, no gene assigned.
- KLMA_50396_folding [cell envelope] -> r 1423 10 fwd complex [cytoplasm]. r_1423_10_fwd_complex_formation, no gene assigned.
- KLMA_50396_folding [cell envelope] -> r 1423 10 rvs complex [cytoplasm]. r_1423_10_rvs_complex_formation, no gene assigned.
- KLMA_50396_folding [cell envelope] -> r 1428 4 fwd complex [cytoplasm]. r_1428_4_fwd_complex_formation, no gene assigned.
- KLMA_50396_folding [cell envelope] -> r 1428 4 rvs complex [cytoplasm]. r_1428_4_rvs_complex_formation, no gene assigned.
- KLMA_50396_folding [cell envelope] -> r 1432 8 fwd complex [cytoplasm]. r_1432_8_fwd_complex_formation, no gene assigned.
- KLMA_50396_folding [cell envelope] -> r 1432 8 rvs complex [cytoplasm]. r_1432_8_rvs_complex_formation, no gene assigned.
- KLMA_50396_folding [cell envelope] -> r 1438 4 fwd complex [cytoplasm]. r_1438_4_fwd_complex_formation, no gene assigned.
- KLMA_50396_folding [cell envelope] -> r 1438 4 rvs complex [cytoplasm]. r_1438_4_rvs_complex_formation, no gene assigned.
- KLMA_50396_folding [cell envelope] -> r 1449 9 fwd complex [cytoplasm]. r_1449_9_fwd_complex_formation, no gene assigned.
- KLMA_50396_folding [cell envelope] -> r 1449 9 rvs complex [cytoplasm]. r_1449_9_rvs_complex_formation, no gene assigned.
- KLMA_50396_folding [cell envelope] -> r 1480 9 fwd complex [cytoplasm]. r_1480_9_fwd_complex_formation, no gene assigned.
- KLMA_50396_folding [cell envelope] -> r 1480 9 rvs complex [cytoplasm]. r_1480_9_rvs_complex_formation, no gene assigned.
- KLMA_50396_folding [cell envelope] -> r 1507 4 fwd complex [cytoplasm]. r_1507_4_fwd_complex_formation, no gene assigned.
- KLMA_50396_folding [cell envelope] -> r 1507 4 rvs complex [cytoplasm]. r_1507_4_rvs_complex_formation, no gene assigned.
- KLMA_50396_folding [cell envelope] -> r 1508 4 fwd complex [cytoplasm]. r_1508_4_fwd_complex_formation, no gene assigned.
- KLMA_50396_folding [cell envelope] -> r 1508 4 rvs complex [cytoplasm]. r_1508_4_rvs_complex_formation, no gene assigned.
- H2O [cytoplasm] + KLMA 50412 translocate 3 [cytoplasm] -> KLMA_50412 [endoplasmic reticulum] + KLMA_50412_sp [endoplasmic reticulum]. KLMA_50412 Signal peptidase, no gene assigned.
- 2 Glucose(3)Mannose(9)GlucoseNAc(2)-PP-dolichol [endoplasmic reticulum] + KLMA_50412 [endoplasmic reticulum] -> 2 dolichyl phosphate[endoplasmic reticulum] + KLMA_50412_G3M9 [endoplasmic reticulum]. KLMA_50412_ERNG_NG_OSTC_complex ER N-glycosylation, no gene assigned.
- KLMA_50412_sp [endoplasmic reticulum] -> KLMA 50412 sp [cytoplasm]. KLMA_50412_export sp to cytosol, no gene assigned.
- 8 Ubiquitin for Transfer [cytoplasm] + KLMA_50412_M9_misf_G5 [endoplasmic reticulum] -> 8 Ubiquitin [cytoplasm] + KLMA 50412 M9 misf G6 [cytoplasm]. KLMA_50412_M9_Survaliancecplx formation of misfoled protein_Yos9p_Hrd1p_Hrd3p, no gene assigned.
- KLMA 50412 M9 misf G6 [cytoplasm] -> 4 N-acetyl-alpha-D-glucosamine 1-phosphate [cytoplasm] + 14 D-mannose [endoplasmic reticulum] + KLMA 50412 misfolding [cytoplasm]. KLMA 50412 M9 ERAD sec Dsk2p Rad23p Png1p Uba1p complex, no gene assigned.
- KLMA 50412 M8 GNG G4 mature[Golgi] [Golgi] -> KLMA 50412 folding [cytoplasm]. KLMA 50412 M8 GNG G4 mature transportFromGolgiToOthercompartment, no gene assigned.
- 8 ATP [cytoplasm] + 8 H2O [cytoplasm] + KLMA 50433 translocate 3 [cytoplasm] -> 8 H+ [cytoplasm] + 8 ADP [cytoplasm] + 8 phosphate [cytoplasm] + KLMA_50433 [endoplasmic reticulum]. KLMA_50433_Post_translation_PSTA_sec_BIP_NEFS_complex, no gene assigned.
- 8 Ubiquitin for Transfer [cytoplasm] + KLMA_50433_misf_G5 [endoplasmic reticulum] -> 8 Ubiquitin [cytoplasm] + KLMA 50433 misf G6 [cytoplasm]. KLMA_50433_Survaliancecplx formation of misfoled protein_Yos9p_Hrd1p_Hrd3p, no gene assigned.
- H2O [cytoplasm] + GTP [cytoplasm] + KLMA 50433 mature[Golgi] [Golgi] -> H+ [cytoplasm] + phosphate [cytoplasm] + GDP [cytoplasm] + KLMA_50433_folding [cell envelope]. KLMA 50433 mature LDSV Arf1p Sec3p Sec5p Sec6p Sec8p Sec10p Sec15p Exo70p Exo84p Sec4p Chc1p Clc1p, no gene assigned.
- KLMA_50433_folding [cell envelope] -> r 1405 8 fwd complex [cytoplasm]. r_1405_8_fwd_complex_formation, no gene assigned.
- KLMA_50433_folding [cell envelope] -> r 1405 8 rvs complex [cytoplasm]. r_1405_8_rvs_complex_formation, no gene assigned.
- KLMA_50433_folding [cell envelope] -> r 1407 9 fwd complex [cytoplasm]. r_1407_9_fwd_complex_formation, no gene assigned.
- KLMA_50433_folding [cell envelope] -> r 1407 9 rvs complex [cytoplasm]. r_1407_9_rvs_complex_formation, no gene assigned.
- KLMA_50433_folding [cell envelope] -> r 1408 7 fwd complex [cytoplasm]. r_1408_7_fwd_complex_formation, no gene assigned.
- KLMA_50433_folding [cell envelope] -> r 1408 7 rvs complex [cytoplasm]. r_1408_7_rvs_complex_formation, no gene assigned.
- KLMA_50433_folding [cell envelope] -> r 1409 9 fwd complex [cytoplasm]. r_1409_9_fwd_complex_formation, no gene assigned.
- KLMA_50433_folding [cell envelope] -> r 1409 9 rvs complex [cytoplasm]. r_1409_9_rvs_complex_formation, no gene assigned.
- KLMA_50433_folding [cell envelope] -> r 1410 5 fwd complex [cytoplasm]. r_1410_5_fwd_complex_formation, no gene assigned.
- KLMA_50433_folding [cell envelope] -> r 1410 5 rvs complex [cytoplasm]. r_1410_5_rvs_complex_formation, no gene assigned.
- KLMA_50433_folding [cell envelope] -> r 1411 5 fwd complex [cytoplasm]. r_1411_5_fwd_complex_formation, no gene assigned.
- KLMA_50433_folding [cell envelope] -> r 1411 5 rvs complex [cytoplasm]. r_1411_5_rvs_complex_formation, no gene assigned.
- KLMA_50433_folding [cell envelope] -> r 1412 7 fwd complex [cytoplasm]. r_1412_7_fwd_complex_formation, no gene assigned.
- KLMA_50433_folding [cell envelope] -> r 1412 7 rvs complex [cytoplasm]. r_1412_7_rvs_complex_formation, no gene assigned.
- KLMA_50433_folding [cell envelope] -> r 1413 7 fwd complex [cytoplasm]. r_1413_7_fwd_complex_formation, no gene assigned.
- KLMA_50433_folding [cell envelope] -> r 1413 7 rvs complex [cytoplasm]. r_1413_7_rvs_complex_formation, no gene assigned.
- KLMA_50433_folding [cell envelope] -> r 1416 7 fwd complex [cytoplasm]. r_1416_7_fwd_complex_formation, no gene assigned.
- KLMA_50433_folding [cell envelope] -> r 1416 7 rvs complex [cytoplasm]. r_1416_7_rvs_complex_formation, no gene assigned.
- KLMA_50433_folding [cell envelope] -> r 1417 4 fwd complex [cytoplasm]. r_1417_4_fwd_complex_formation, no gene assigned.
- KLMA_50433_folding [cell envelope] -> r 1417 4 rvs complex [cytoplasm]. r_1417_4_rvs_complex_formation, no gene assigned.
- KLMA_50433_folding [cell envelope] -> r 1418 11 fwd complex [cytoplasm]. r_1418_11_fwd_complex_formation, no gene assigned.
- KLMA_50433_folding [cell envelope] -> r 1418 11 rvs complex [cytoplasm]. r_1418_11_rvs_complex_formation, no gene assigned.
- KLMA_50433_folding [cell envelope] -> r 1419 9 fwd complex [cytoplasm]. r_1419_9_fwd_complex_formation, no gene assigned.
- KLMA_50433_folding [cell envelope] -> r 1419 9 rvs complex [cytoplasm]. r_1419_9_rvs_complex_formation, no gene assigned.
- KLMA_50433_folding [cell envelope] -> r 1423 9 fwd complex [cytoplasm]. r_1423_9_fwd_complex_formation, no gene assigned.
- KLMA_50433_folding [cell envelope] -> r 1423 9 rvs complex [cytoplasm]. r_1423_9_rvs_complex_formation, no gene assigned.
- KLMA_50433_folding [cell envelope] -> r 1424 11 fwd complex [cytoplasm]. r_1424_11_fwd_complex_formation, no gene assigned.
- KLMA_50433_folding [cell envelope] -> r 1424 11 rvs complex [cytoplasm]. r_1424_11_rvs_complex_formation, no gene assigned.
- KLMA_50433_folding [cell envelope] -> r 1425 18 fwd complex [cytoplasm]. r_1425_18_fwd_complex_formation, no gene assigned.
- KLMA_50433_folding [cell envelope] -> r 1425 18 rvs complex [cytoplasm]. r_1425_18_rvs_complex_formation, no gene assigned.
- KLMA_50433_folding [cell envelope] -> r 1429 7 fwd complex [cytoplasm]. r_1429_7_fwd_complex_formation, no gene assigned.
- KLMA_50433_folding [cell envelope] -> r 1429 7 rvs complex [cytoplasm]. r_1429_7_rvs_complex_formation, no gene assigned.
- KLMA_50433_folding [cell envelope] -> r 1430 9 fwd complex [cytoplasm]. r_1430_9_fwd_complex_formation, no gene assigned.
- KLMA_50433_folding [cell envelope] -> r 1430 9 rvs complex [cytoplasm]. r_1430_9_rvs_complex_formation, no gene assigned.
- KLMA_50433_folding [cell envelope] -> r 1431 9 fwd complex [cytoplasm]. r_1431_9_fwd_complex_formation, no gene assigned.
- KLMA_50433_folding [cell envelope] -> r 1431 9 rvs complex [cytoplasm]. r_1431_9_rvs_complex_formation, no gene assigned.
- KLMA_50433_folding [cell envelope] -> r 1432 7 fwd complex [cytoplasm]. r_1432_7_fwd_complex_formation, no gene assigned.
- KLMA_50433_folding [cell envelope] -> r 1432 7 rvs complex [cytoplasm]. r_1432_7_rvs_complex_formation, no gene assigned.
- KLMA_50433_folding [cell envelope] -> r 1433 8 fwd complex [cytoplasm]. r_1433_8_fwd_complex_formation, no gene assigned.
- KLMA_50433_folding [cell envelope] -> r 1433 8 rvs complex [cytoplasm]. r_1433_8_rvs_complex_formation, no gene assigned.
- KLMA_50433_folding [cell envelope] -> r 1437 8 fwd complex [cytoplasm]. r_1437_8_fwd_complex_formation, no gene assigned.
- KLMA_50433_folding [cell envelope] -> r 1437 8 rvs complex [cytoplasm]. r_1437_8_rvs_complex_formation, no gene assigned.
- KLMA_50433_folding [cell envelope] -> r 1442 9 fwd complex [cytoplasm]. r_1442_9_fwd_complex_formation, no gene assigned.
- KLMA_50433_folding [cell envelope] -> r 1442 9 rvs complex [cytoplasm]. r_1442_9_rvs_complex_formation, no gene assigned.
- KLMA_50433_folding [cell envelope] -> r 1444 7 fwd complex [cytoplasm]. r_1444_7_fwd_complex_formation, no gene assigned.
- KLMA_50433_folding [cell envelope] -> r 1444 7 rvs complex [cytoplasm]. r_1444_7_rvs_complex_formation, no gene assigned.
- KLMA_50433_folding [cell envelope] -> r 1445 7 fwd complex [cytoplasm]. r_1445_7_fwd_complex_formation, no gene assigned.
- KLMA_50433_folding [cell envelope] -> r 1445 7 rvs complex [cytoplasm]. r_1445_7_rvs_complex_formation, no gene assigned.
- KLMA_50433_folding [cell envelope] -> r 1448 7 fwd complex [cytoplasm]. r_1448_7_fwd_complex_formation, no gene assigned.
- KLMA_50433_folding [cell envelope] -> r 1448 7 rvs complex [cytoplasm]. r_1448_7_rvs_complex_formation, no gene assigned.
- H2O [cytoplasm] + KLMA 50434 translocate 3 [cytoplasm] -> KLMA_50434 [endoplasmic reticulum] + KLMA_50434_sp [endoplasmic reticulum]. KLMA_50434 Signal peptidase, no gene assigned.
- KLMA_50434_sp [endoplasmic reticulum] -> KLMA 50434 sp [cytoplasm]. KLMA_50434_export sp to cytosol, no gene assigned.
- 8 Ubiquitin for Transfer [cytoplasm] + KLMA_50434_misf_G5 [endoplasmic reticulum] -> 8 Ubiquitin [cytoplasm] + KLMA 50434 misf G6 [cytoplasm]. KLMA_50434_Survaliancecplx formation of misfoled protein_Yos9p_Hrd1p_Hrd3p, no gene assigned.

Subsystem: Transport